filtered-Reactions.tbl (DriesClose/Validation-PaRMMoSaHN): L-tryptophan degradation V (side chain pathway)
Organism: an organism or community that the file does not name
22 reactions and 5 genes.

reaction | equation | compartment | EC | gene rule | PMID
rxn00543_c0: Ethanol:NAD+ oxidoreductase | NAD + Ethanol ⇌ H+ + NADH + Acetaldehyde | cytosol | 1.1.1.1 | EABAIN_11850 | -
rxn00506_c0: Acetaldehyde:NAD+ oxidoreductase | H2O + NAD + Acetaldehyde → 2 H+ + NADH + Acetate | cytosol | 1.2.1.3, 1.1.1.70 | EABAIN_11850 | -
rxn00653_c0: 3-aminopropanal:NAD+ oxidoreductase | 2 H+ + NADH + beta-Alanine ⇌ H2O + NAD + 3-Aminopropanal | cytosol | 1.2.1.3, 1.1.1.70 | EABAIN_11850 | -
rxn00763_c0: Glycerol:NAD+ oxidoreductase | NAD + Glycerol ⇌ H+ + NADH + D-Glyceraldehyde | cytosol | 1.1.1.1 | EABAIN_01540 or EABAIN_01890 or EABAIN_06590 or EABAIN_10490 or EABAIN_11850 | -
rxn01530_c0: Retinol:NAD+ oxidoreductase | NAD + Retinol ⇌ H+ + NADH + Retinal | cytosol | 1.1.1.1 | EABAIN_11850 | -
rxn01710_c0: Propane-1,3-diol:NAD+ 1-oxidoreductase | H+ + NADH + Propanal ⇌ NAD + Optal | cytosol | 1.1.1.1 | EABAIN_11850 | -
rxn01902_c0: Phenylethylalcohol:NAD+ oxidoreductase | NAD + 2-phenylethanol ⇌ H+ + NADH + alpha-Tolualdehyde | cytosol | 1.1.1.1 | EABAIN_11850 | -
rxn02364_c0: 3,4-Dihydroxyphenylacetaldehyde:NAD+ oxidoreductase | H2O + NAD + Protocatechuatealdehyde ⇌ 2 H+ + NADH + Homoprotocatechuate | cytosol | 1.2.1.3, 1.1.1.70 | EABAIN_11850 | -
rxn02996_c0: 4-Hydroxyphenylethanol:NAD+ oxidoreductase | NAD + Tyrosol ⇌ H+ + NADH + 4-Hydroxyphenylacetaldehyde | cytosol | 1.1.1.1 | EABAIN_11850 | -
rxn03282_c0: rxn03282 | NAD + 5beta-Cholestane-3alpha,7alpha,26-triol ⇌ H+ + NADH + 3alpha,7alpha-Dihydroxy-5beta-cholestan-26-al | cytosol | 1.1.1.1 | EABAIN_11850 | -
rxn03333_c0: 3,4-Dihydroxyphenylethyleneglycol:NAD+ oxidoreductase | NAD + 3,4-Dihydroxyphenylethyleneglycol ⇌ H+ + NADH + 3,4-Dihydroxymandelaldehyde | cytosol | 1.1.1.1 | EABAIN_11850 | -
rxn03335_c0: 3,4-Dihydroxymandelaldehyde:NAD+ oxidoreductase | H2O + NAD + 3,4-Dihydroxymandelaldehyde ⇌ 2 H+ + NADH + Dihydroxymandelic acid | cytosol | 1.2.1.3, 1.1.1.70 | EABAIN_11850 | -
rxn03343_c0: 3-Methoxy-4-hydroxyphenylglycolaldehyde:NAD+ oxidoreductase | H2O + NAD + 3-Methoxy-4-hydroxyphenylglycolaldehyde ⇌ 2 H+ + NADH + Vanillylmandelic acid | cytosol | 1.2.1.3, 1.1.1.70 | EABAIN_11850 | -
rxn03955_c0: 3-Methylbutanol:NAD(P) oxidoreductase | NAD + Isoamyl alcohol ⇌ H+ + NADH + 3-Methylbutanal | cytosol | 1.1.1.1 | EABAIN_11850 | -
rxn04726_c0: 1-hydroxymethylnaphthalene:NAD+ oxidoreductase | NAD + 1-Naphthalenemethanol ⇌ H+ + NADH + 1-Naphthaldehyde | cytosol | 1.1.1.1 | EABAIN_11850 | -
rxn04736_c0: (2-naphthyl)methanol:NAD+ oxidoreductase | NAD + (2-Naphthyl)methanol ⇌ H+ + NADH + 2-Naphthaldehyde | cytosol | 1.1.1.1 | EABAIN_11850 | -
rxn04908_c0: Trichloroethanol:NAD+ oxidoreductase | H+ + NADH + Chloral hydrate → H2O + NAD + Trichloroethanol | cytosol | 1.1.1.1 | EABAIN_11850 | -
rxn11809_c0: alcophosphamide:NAD+ oxidoreductase | H+ + NADH + Aldophosphamide ⇌ NAD + Alcophosphamide | cytosol | 1.1.1.1 | EABAIN_11850 | -
rxn11834_c0: 2-phenyl-1,3-propanediol monocarbamate:NAD+ oxidoreductase | NAD + 2-Phenyl-1,3-propanediol monocarbamate ⇌ H+ + NADH + 3-Carbamoyl-2-phenylpropionaldehyde | cytosol | 1.1.1.1 | EABAIN_11850 | -
rxn11838_c0: 4-hydroxy-5-phenyltetrahydro-1,3-oxazin-2-one:NAD+ oxidoreductase | NAD + 4-Hydroxy-5-phenyltetrahydro-1,3-oxazin-2-one ⇌ H+ + NADH + 5-Phenyl-1,3-oxazinane-2,4-dione | cytosol | 1.1.1.1 | EABAIN_11850 | -
rxn14054_c0: trans-3-Chloro-2-propene-1-ol:NAD+ oxidoreductase | NAD + trans-3-Chloro-2-propene-1-ol ⇌ H+ + NADH + 3-Chloroallyl aldehyde | cytosol | 1.1.1.1 | EABAIN_11850 | -
rxn14089_c0: cis-3-Chloro-2-propene-1-ol:NAD+ oxidoreductase | NAD + cis-3-Chloro-2-propene-1-ol ⇌ H+ + NADH + cis-3-Chloroallyl aldehyde | cytosol | 1.1.1.1 | EABAIN_11850 | -